One subsystem of NCI_H226 (SysBioChalmers/EnzymeConstrained_humanModels), a genome-scale metabolic model of Homo sapiens: 75 reactions and 13 genes.

reaction | equation | compartment | EC | gene rule | PMID
HMR_7373 | H2O + keratan sulfate I => 6-deoxy-L-galactose + keratan sulfate I, degradation product 1 | extracellular | 3.2.1.51 | FUCA2 or FUCA1 | -
HMR_7375 | H2O + keratan sulfate I => 6-deoxy-L-galactose + keratan sulfate I, degradation product 1 | lysosome | 3.2.1.51 | FUCA2 or FUCA1 | -
HMR_7376 | H2O + keratan sulfate I, degradation product 1 => [protein]-L-asparagine + keratan sulfate I, degradation product 2 | lysosome | 3.5.1.26 | AGA | -
HMR_7377 | H2O + keratan sulfate I, degradation product 2 => keratan sulfate I, degradation product 3 + N-acetylglucosamine | lysosome | 3.2.1.96 | ENGASE | -
HMR_7378 | H2O + keratan sulfate I, degradation product 3 => keratan sulfate I, degradation product 4 + N-acetylneuraminate | lysosome | 3.1.6.4, 3.2.1.18, 3.2.1.23, 3.4.16.5 | CTSA and GALNS and GLB1 and NEU1 | -
HMR_7379 | H2O + keratan sulfate I, degradation product 4 => H+ + keratan sulfate I, degradation product 5 + sulfate | lysosome | 3.1.6.4, 3.2.1.18, 3.2.1.23, 3.4.16.5 | CTSA and GALNS and GLB1 and NEU1 | -
HMR_7380 | 2 H2O + keratan sulfate I, degradation product 5 => 2 galactose + keratan sulfate I, degradation product 6 | lysosome | 3.1.6.4, 3.2.1.18, 3.2.1.23, 3.4.16.5 | CTSA and GALNS and GLB1 and NEU1 | -
HMR_7381 | H2O + keratan sulfate I, degradation product 6 => H+ + keratan sulfate I, degradation product 7 + sulfate | lysosome | 3.1.6.14 | GNS | -
HMR_7383 | 2 H2O + keratan sulfate I, degradation product 7 => keratan sulfate I, degradation product 8 + 2 N-acetylglucosamine | lysosome | 3.2.1.52 | HEXB or HEXD or HEXA | -
HMR_7384 | H2O + keratan sulfate I, degradation product 8 => galactose + keratan sulfate I, degradation product 9 | lysosome | 3.1.6.4, 3.2.1.18, 3.2.1.23, 3.4.16.5 | CTSA and GALNS and GLB1 and NEU1 | -
HMR_7385 | H2O + keratan sulfate I, degradation product 9 => H+ + keratan sulfate I, degradation product 10 + sulfate | lysosome | 3.1.6.14 | GNS | -
HMR_7386 | H2O + keratan sulfate I, degradation product 10 => keratan sulfate I, degradation product 11 + N-acetylglucosamine | lysosome | 3.2.1.52 | HEXB or HEXD or HEXA | -
HMR_7388 | H2O + keratan sulfate I, degradation product 11 => galactose + keratan sulfate I, degradation product 12 | lysosome | 3.1.6.4, 3.2.1.18, 3.2.1.23, 3.4.16.5 | CTSA and GALNS and GLB1 and NEU1 | -
HMR_7389 | H2O + keratan sulfate I, degradation product 12 => H+ + keratan sulfate I, degradation product 13 + sulfate | lysosome | 3.1.6.14 | GNS | -
HMR_7390 | H2O + keratan sulfate I, degradation product 13 => keratan sulfate I, degradation product 14 + N-acetylglucosamine | lysosome | 3.2.1.52 | HEXB or HEXD or HEXA | -
HMR_7392 | H2O + keratan sulfate I, degradation product 14 => galactose + keratan sulfate I, degradation product 15 | lysosome | 3.1.6.4, 3.2.1.18, 3.2.1.23, 3.4.16.5 | CTSA and GALNS and GLB1 and NEU1 | -
HMR_7393 | H2O + keratan sulfate I, degradation product 15 => H+ + keratan sulfate I, degradation product 16 + sulfate | lysosome | 3.1.6.14 | GNS | -
HMR_7394 | H2O + keratan sulfate I, degradation product 16 => keratan sulfate I, degradation product 17 + N-acetylglucosamine | lysosome | 3.2.1.52 | HEXB or HEXD or HEXA | -
HMR_7396 | H2O + keratan sulfate I, degradation product 17 => galactose + keratan sulfate I, degradation product 18 | lysosome | 3.1.6.4, 3.2.1.18, 3.2.1.23, 3.4.16.5 | CTSA and GALNS and GLB1 and NEU1 | -
HMR_7397 | H2O + keratan sulfate I, degradation product 18 => H+ + keratan sulfate I, degradation product 19 + sulfate | lysosome | 3.1.6.14 | GNS | -
HMR_7399 | H2O + keratan sulfate I, degradation product 19 => keratan sulfate I, degradation product 20 + N-acetylglucosamine | lysosome | 3.2.1.52 | HEXB or HEXD or HEXA | -
HMR_7400 | H2O + keratan sulfate I, degradation product 20 => galactose + keratan sulfate I, degradation product 21 | lysosome | 3.1.6.4, 3.2.1.18, 3.2.1.23, 3.4.16.5 | CTSA and GALNS and GLB1 and NEU1 | -
HMR_7401 | H2O + keratan sulfate I, degradation product 21 => H+ + keratan sulfate I, degradation product 22 + sulfate | lysosome | 3.1.6.14 | GNS | -
HMR_7402 | H2O + keratan sulfate I, degradation product 22 => keratan sulfate I, degradation product 23 + N-acetylglucosamine | lysosome | 3.2.1.52 | HEXB or HEXD or HEXA | -
HMR_7404 | H2O + keratan sulfate I, degradation product 23 => galactose + keratan sulfate I, degradation product 24 | lysosome | 3.1.6.4, 3.2.1.18, 3.2.1.23, 3.4.16.5 | CTSA and GALNS and GLB1 and NEU1 | -
HMR_7405 | H2O + keratan sulfate I, degradation product 24 => H+ + keratan sulfate I, degradation product 25 + sulfate | lysosome | 3.1.6.14 | GNS | -
HMR_7406 | H2O + keratan sulfate I, degradation product 25 => keratan sulfate I, degradation product 26 + N-acetylglucosamine | lysosome | 3.2.1.52 | HEXB or HEXD or HEXA | -
HMR_7408 | H2O + keratan sulfate I, degradation product 26 => galactose + keratan sulfate I, degradation product 27 | lysosome | 3.1.6.4, 3.2.1.18, 3.2.1.23, 3.4.16.5 | CTSA and GALNS and GLB1 and NEU1 | -
HMR_7409 | H2O + keratan sulfate I, degradation product 27 => H+ + keratan sulfate I, degradation product 28 + sulfate | lysosome | 3.1.6.14 | GNS | -
HMR_7410 | H2O + keratan sulfate I, degradation product 28 => keratan sulfate I, degradation product 29 + N-acetylglucosamine | lysosome | 3.2.1.52 | HEXB or HEXD or HEXA | -
HMR_7412 | H2O + keratan sulfate I, degradation product 29 => galactose + keratan sulfate I, degradation product 30 | lysosome | 3.1.6.4, 3.2.1.18, 3.2.1.23, 3.4.16.5 | CTSA and GALNS and GLB1 and NEU1 | -
HMR_7413 | H2O + keratan sulfate I, degradation product 30 => H+ + keratan sulfate I, degradation product 31 + sulfate | lysosome | 3.1.6.14 | GNS | -
HMR_7414 | H2O + keratan sulfate I, degradation product 31 => keratan sulfate I, degradation product 32 + N-acetylglucosamine | lysosome | 3.2.1.52 | HEXB or HEXD or HEXA | -
HMR_7416 | H2O + keratan sulfate I, degradation product 32 => galactose + keratan sulfate I, degradation product 33 | lysosome | 3.1.6.4, 3.2.1.18, 3.2.1.23, 3.4.16.5 | CTSA and GALNS and GLB1 and NEU1 | -
HMR_7417 | H2O + keratan sulfate I, degradation product 33 => H+ + keratan sulfate I, degradation product 34 + sulfate | lysosome | 3.1.6.14 | GNS | -
HMR_7419 | H2O + keratan sulfate I, degradation product 34 => keratan sulfate I, degradation product 35 + N-acetylglucosamine | lysosome | 3.2.1.52 | HEXB or HEXD or HEXA | -
HMR_7420 | H2O + keratan sulfate I, degradation product 35 => galactose + keratan sulfate I, degradation product 36 | lysosome | 3.1.6.4, 3.2.1.18, 3.2.1.23, 3.4.16.5 | CTSA and GALNS and GLB1 and NEU1 | -
HMR_7421 | H2O + keratan sulfate I, degradation product 36 => H+ + keratan sulfate I, degradation product 37 + sulfate | lysosome | 3.1.6.14 | GNS | -
HMR_7422 | H2O + keratan sulfate I, degradation product 37 => keratan sulfate I, degradation product 38 + N-acetylglucosamine | lysosome | 3.2.1.52 | HEXB or HEXD or HEXA | -
HMR_7424 | H2O + keratan sulfate I, degradation product 38 => galactose + keratan sulfate I, degradation product 39 | lysosome | 3.1.6.4, 3.2.1.18, 3.2.1.23, 3.4.16.5 | CTSA and GALNS and GLB1 and NEU1 | -
HMR_7425 | H2O + keratan sulfate I, degradation product 39 => keratan sulfate I, degradation product 40 + N-acetylglucosamine | lysosome | 3.2.1.52 | HEXB or HEXD or HEXA | -
HMR_7426 | H2O + keratan sulfate I, degradation product 40 => galactose + keratan sulfate I, degradation product 41 | lysosome | 3.1.6.4, 3.2.1.18, 3.2.1.23, 3.4.16.5 | CTSA and GALNS and GLB1 and NEU1 | -
HMR_7427 | H2O + keratan sulfate I, degradation product 41 => (alpha-D-mannosyl)2-beta-D-mannosyl-N-acetylglucosamine + N-acetylglucosamine | lysosome | 3.2.1.52 | HEXB or HEXD or HEXA | -
HMR_7423 | 2 H2O + keratan sulfate I, degradation product 36 => H+ + keratan sulfate I, degradation product 38 + N-acetylglucosamine + sulfate | lysosome | 3.2.1.52 | HEXB or HEXD or HEXA | -
HMR_7418 | 2 H2O + keratan sulfate I, degradation product 33 => H+ + keratan sulfate I, degradation product 35 + N-acetylglucosamine + sulfate | lysosome | 3.2.1.52 | HEXB or HEXD or HEXA | -
HMR_7415 | 2 H2O + keratan sulfate I, degradation product 30 => H+ + keratan sulfate I, degradation product 32 + N-acetylglucosamine + sulfate | lysosome | 3.2.1.52 | HEXB or HEXD or HEXA | -
HMR_7411 | 2 H2O + keratan sulfate I, degradation product 27 => H+ + keratan sulfate I, degradation product 29 + N-acetylglucosamine + sulfate | lysosome | 3.2.1.52 | HEXB or HEXD or HEXA | -
HMR_7407 | 2 H2O + keratan sulfate I, degradation product 24 => H+ + keratan sulfate I, degradation product 26 + N-acetylglucosamine + sulfate | lysosome | 3.2.1.52 | HEXB or HEXD or HEXA | -
HMR_7403 | 2 H2O + keratan sulfate I, degradation product 21 => H+ + keratan sulfate I, degradation product 23 + N-acetylglucosamine + sulfate | lysosome | 3.2.1.52 | HEXB or HEXD or HEXA | -
HMR_7398 | 2 H2O + keratan sulfate I, degradation product 18 => H+ + keratan sulfate I, degradation product 20 + N-acetylglucosamine + sulfate | lysosome | 3.2.1.52 | HEXB or HEXD or HEXA | -
HMR_7395 | 2 H2O + keratan sulfate I, degradation product 15 => H+ + keratan sulfate I, degradation product 17 + N-acetylglucosamine + sulfate | lysosome | 3.2.1.52 | HEXB or HEXD or HEXA | -
HMR_7391 | 2 H2O + keratan sulfate I, degradation product 12 => H+ + keratan sulfate I, degradation product 14 + N-acetylglucosamine + sulfate | lysosome | 3.2.1.52 | HEXB or HEXD or HEXA | -
HMR_7387 | 2 H2O + keratan sulfate I, degradation product 9 => H+ + keratan sulfate I, degradation product 11 + N-acetylglucosamine + sulfate | lysosome | 3.2.1.52 | HEXB or HEXD or HEXA | -
HMR_7382 | 3 H2O + keratan sulfate I, degradation product 6 => H+ + keratan sulfate I, degradation product 8 + 2 N-acetylglucosamine + sulfate | lysosome | 3.2.1.52 | HEXB or HEXD or HEXA | -
HMR_7455 | H2O + keratan sulfate II (core 2-linked) => keratan sulfate II (core 2-linked), degradation product 1 + N-acetylneuraminate | lysosome | 3.1.6.4, 3.2.1.18, 3.2.1.23, 3.4.16.5 | CTSA and GALNS and GLB1 and NEU1 | -
HMR_7456 | H2O + keratan sulfate II (core 2-linked), degradation product 1 => H+ + keratan sulfate II (core 2-linked), degradation product 2 + sulfate | lysosome | 3.1.6.4, 3.2.1.18, 3.2.1.23, 3.4.16.5 | CTSA and GALNS and GLB1 and NEU1 | -
HMR_7457 | 2 H2O + keratan sulfate II (core 2-linked), degradation product 2 => 2 galactose + keratan sulfate II (core 2-linked), degradation product 3 | lysosome | 3.1.6.4, 3.2.1.18, 3.2.1.23, 3.4.16.5 | CTSA and GALNS and GLB1 and NEU1 | -
HMR_7458 | H2O + keratan sulfate II (core 2-linked), degradation product 3 => H+ + keratan sulfate II (core 2-linked), degradation product 4 + sulfate | lysosome | 3.1.6.14 | GNS | -
HMR_7460 | H2O + keratan sulfate II (core 2-linked), degradation product 4 => keratan sulfate II (core 2-linked), degradation product 5 + N-acetylglucosamine | lysosome | 3.2.1.52 | HEXB or HEXD or HEXA | -
HMR_7461 | H2O + keratan sulfate II (core 2-linked), degradation product 5 => galactose + keratan sulfate II (core 2-linked), degradation product 6 | lysosome | 3.1.6.4, 3.2.1.18, 3.2.1.23, 3.4.16.5 | CTSA and GALNS and GLB1 and NEU1 | -
HMR_7462 | 2 H2O + keratan sulfate II (core 2-linked), degradation product 6 => H+ + keratan sulfate II (core 2-linked), degradation product 8 + N-acetylglucosamine + sulfate | lysosome | 3.2.1.52 | HEXB or HEXD or HEXA | -
HMR_7465 | H2O + keratan sulfate II (core 2-linked), degradation product 8 => galactose + keratan sulfate II (core 2-linked), degradation product 9 | lysosome | 3.1.6.4, 3.2.1.18, 3.2.1.23, 3.4.16.5 | CTSA and GALNS and GLB1 and NEU1 | -
HMR_7466 | H2O + keratan sulfate II (core 2-linked), degradation product 9 => F1alpha + N-acetylglucosamine | lysosome | 3.2.1.52 | HEXB or HEXD or HEXA | -
HMR_7467 | F1alpha + H2O => core 6 + galactose | lysosome | 3.1.6.4, 3.2.1.18, 3.2.1.23, 3.4.16.5 | CTSA and GALNS and GLB1 and NEU1 | -
HMR_7468 | core 6 + H2O => N-acetylglucosamine + Tn-antigen | lysosome | - | - | -
N-Acetylgalactosaminidase, Alpha- | H+ + Tn-antigen + UDP => UDP-N-acetyl-D-galactosamine + Protein-Linked Serine Or Threonine Residue (O-Glycosylation Site) | lysosome | 3.2.1.49 | NAGA | 2174888, 2551294
HMR_7463 | H2O + keratan sulfate II (core 2-linked), degradation product 6 => H+ + keratan sulfate II (core 2-linked), degradation product 7 + sulfate | lysosome | 3.1.6.14 | GNS | -
HMR_7464 | H2O + keratan sulfate II (core 2-linked), degradation product 7 => keratan sulfate II (core 2-linked), degradation product 8 + N-acetylglucosamine | lysosome | 3.2.1.52 | HEXB or HEXD or HEXA | -
HMR_7459 | 2 H2O + keratan sulfate II (core 2-linked), degradation product 3 => H+ + keratan sulfate II (core 2-linked), degradation product 5 + N-acetylglucosamine + sulfate | lysosome | 3.2.1.52 | HEXB or HEXD or HEXA | -
HMR_7484 | H2O + keratan sulfate II (core 4-linked) => keratan sulfate II (core 4-linked), degradation product 1 + N-acetylneuraminate | lysosome | 3.1.6.4, 3.2.1.18, 3.2.1.23, 3.4.16.5 | CTSA and GALNS and GLB1 and NEU1 | -
HMR_7485 | H2O + keratan sulfate II (core 4-linked), degradation product 1 => H+ + keratan sulfate II (core 4-linked), degradation product 2 + sulfate | lysosome | 3.1.6.4, 3.2.1.18, 3.2.1.23, 3.4.16.5 | CTSA and GALNS and GLB1 and NEU1 | -
HMR_7486 | 2 H2O + keratan sulfate II (core 4-linked), degradation product 2 => 2 galactose + keratan sulfate II (core 4-linked), degradation product 3 | lysosome | 3.1.6.4, 3.2.1.18, 3.2.1.23, 3.4.16.5 | CTSA and GALNS and GLB1 and NEU1 | -
HMR_7487 | H2O + keratan sulfate II (core 4-linked), degradation product 3 => H+ + keratan sulfate II (core 4-linked), degradation product 4 + sulfate | lysosome | 3.1.6.14 | GNS | -
HMR_7489 | 2 H2O + keratan sulfate II (core 4-linked), degradation product 4 => keratan sulfate II (core 2-linked), degradation product 5 + 2 N-acetylglucosamine | lysosome | 3.2.1.52 | HEXB or HEXD or HEXA | -
HMR_7488 | 3 H2O + keratan sulfate II (core 4-linked), degradation product 3 => H+ + keratan sulfate II (core 2-linked), degradation product 5 + 2 N-acetylglucosamine + sulfate | lysosome | 3.2.1.52 | HEXB or HEXD or HEXA | -

Genes: FUCA2, FUCA1, AGA, ENGASE, CTSA, GALNS, GLB1, NEU1, GNS, HEXB, HEXD, HEXA, NAGA

Subsystem: Keratan sulfate degradation